# Biosynthesis of secondary metabolites - Ruegeria sp. AD91A (part 2 of 3)
KEGG pathway rua01110
Organism: Ruegeria sp. AD91A (Prokaryotes > Bacteria > Alphaproteobacteria > Ruegeria)
The steps and any description are KEGG's general ones. This genome's genes are matched to them by orthology.

## Glyoxylate cycle (module M00012, partly present)
(4) Isocitrate <=> Glyoxylate. Reaction R00479. No gene is listed for this step.
(5) Acetyl-CoA + Glyoxylate <=> (S)-Malate. (S)-Malate + CoA <=> Acetyl-CoA + H2O + Glyoxylate (R00472, EC 2.3.3.9). Catalysed by malate synthase: D1823_01880.
(6) (S)-Malate <=> Oxaloacetate. (S)-Malate + NAD+ <=> Oxaloacetate + NADH + H+ (R00342, EC 1.1.1.37). Catalysed by malate dehydrogenase: D1823_08245, mdh (D1823_12185).

## Threonine biosynthesis, aspartate => homoserine => threonine (module M00018, partly present)
(1) L-Aspartate <=> 4-Phospho-L-aspartate. Reaction R00480 (D1823_09480), as in step 1 of module M00527.
(2) 4-Phospho-L-aspartate <=> L-Aspartate 4-semialdehyde. Reaction R02291 (D1823_15150), as in step 2 of module M00527.
(3) L-Aspartate 4-semialdehyde <=> L-Homoserine. L-Homoserine + NAD+ <=> L-Aspartate 4-semialdehyde + NADH + H+ (R01773, EC 1.1.1.3). Catalysed by homoserine dehydrogenase: D1823_08070. Alternatively: L-Homoserine + NADP+ <=> L-Aspartate 4-semialdehyde + NADPH + H+ (R01775, EC 1.1.1.3). Catalysed by homoserine dehydrogenase: D1823_08070.
(4) L-Homoserine <=> O-Phospho-L-homoserine. Reaction R01771. No gene is listed for this step.
(5) O-Phospho-L-homoserine <=> L-Threonine. O-Phospho-L-homoserine + H2O <=> L-Threonine + Orthophosphate (R01466, EC 4.2.3.1). Catalysed by threonine synthase: D1823_09585.

## Ornithine-ammonia cycle (module M00978, partly present)
(1) Ammonia <=> L-Glutamine. ATP + L-Glutamate + Ammonia <=> ADP + Orthophosphate + L-Glutamine (R00253, EC 6.3.1.2). Catalysed by glutamine synthetase: D1823_00990, D1823_02535, D1823_02935, D1823_02945, glnA (D1823_03270), D1823_08275.
(2) L-Glutamine <=> Carbamoyl phosphate. 2 ATP + L-Glutamine + HCO3- + H2O <=> 2 ADP + Orthophosphate + L-Glutamate + Carbamoyl phosphate (R00575, EC 6.3.5.5). Catalysed by carbamoyl-phosphate synthase large subunit: D1823_00110; carbamoyl-phosphate synthase small subunit: D1823_07455.
(3) Carbamoyl phosphate <=> L-Citrulline. Carbamoyl phosphate + L-Ornithine <=> Orthophosphate + L-Citrulline (R01398, EC 2.1.3.3). Catalysed by ornithine carbamoyltransferase: argF (D1823_09380).
(4) L-Citrulline <=> N-(L-Arginino)succinate. ATP + L-Citrulline + L-Aspartate <=> AMP + Diphosphate + N-(L-Arginino)succinate (R01954, EC 6.3.4.5). Catalysed by argininosuccinate synthase: D1823_14840.
(5) N-(L-Arginino)succinate <=> L-Arginine. N-(L-Arginino)succinate <=> Fumarate + L-Arginine (R01086, EC 4.3.2.1). Catalysed by argininosuccinate lyase: argH (D1823_12290).
(6) L-Arginine <=> CO2 + Ammonia. Reaction R13308. No gene is listed for this step.

## Pantothenate biosynthesis, valine/L-aspartate => pantothenate (module M00119, partly present)
(1) L-Valine <=> 3-Methyl-2-oxobutanoic acid. Reaction R01214 (D1823_11995, D1823_15220), as in step 5 of module M00019.
(2) 3-Methyl-2-oxobutanoic acid <=> 2-Dehydropantoate. 5,10-Methylenetetrahydrofolate + 3-Methyl-2-oxobutanoic acid + H2O <=> Tetrahydrofolate + 2-Dehydropantoate (R01226, EC 2.1.2.11). Catalysed by 3-methyl-2-oxobutanoate hydroxymethyltransferase: panB (D1823_15910).
(3) 2-Dehydropantoate <=> (R)-Pantoate. (R)-Pantoate + NADP+ <=> 2-Dehydropantoate + NADPH + H+ (R02472, EC 1.1.1.169). Catalysed by 2-dehydropantoate 2-reductase: D1823_09355.
(4) New starting compound: L-Aspartate <=> beta-Alanine. Reaction R00489. No gene is listed for this step.
(5) (R)-Pantoate + beta-Alanine <=> Pantothenate. ATP + (R)-Pantoate + beta-Alanine <=> AMP + Diphosphate + Pantothenate (R02473, EC 6.3.2.1). Catalysed by pantoate--beta-alanine ligase: D1823_15905.

## Phenylalanine biosynthesis, chorismate => phenylpyruvate => phenylalanine (module M00024, partly present)
(1) Chorismate <=> Prephenate (R01715, EC 5.4.99.5). Catalysed by chorismate mutase: D1823_10820.
(2) Prephenate <=> Phenylpyruvate. Prephenate <=> Phenylpyruvate + H2O + CO2 (R01373, EC 4.2.1.51, 4.2.1.91). Catalysed by cyclohexadienyl dehydratase: D1823_21630; prephenate dehydratase: D1823_17230.
(3) Phenylpyruvate <=> L-Phenylalanine. L-Phenylalanine + 2-Oxoglutarate <=> Phenylpyruvate + L-Glutamate (R00694, EC 2.6.1.1, 2.6.1.9). Catalysed by aspartate aminotransferase: D1823_02775, D1823_12905, D1823_18890; aspartate aminotransferase: D1823_14200; histidinol-phosphate aminotransferase: D1823_09450, D1823_18240, D1823_21265.

## Further reactions
* Delta7-Avenasterol <=> 5-Dehydroavenasterol. Delta7-Avenasterol + 2 Ferrocytochrome b5 + Oxygen + 2 H+ <=> 5-Dehydroavenasterol + 2 Ferricytochrome b5 + 2 H2O (R07486, EC 1.14.19.20). Catalysed by Delta7-sterol 5-desaturase: D1823_21290.
* Episterol <=> 5-Dehydroepisterol. Episterol + 2 Ferrocytochrome b5 + Oxygen + 2 H+ <=> 5-Dehydroepisterol + 2 Ferricytochrome b5 + 2 H2O (R07491, EC 1.14.19.20). Catalysed by Delta7-sterol 5-desaturase: D1823_21290.
* Geranylgeranyl diphosphate <=> Prephytoene diphosphate. 2 Geranylgeranyl diphosphate <=> Diphosphate + Prephytoene diphosphate (R02065, EC 2.5.1.32). Catalysed by 15-cis-phytoene synthase: D1823_04865.
* Prephytoene diphosphate <=> 15-cis-Phytoene. Prephytoene diphosphate <=> Diphosphate + 15-cis-Phytoene (R04218, EC 2.5.1.32). Catalysed by 15-cis-phytoene synthase: D1823_04865.
* Acetyl-CoA <=> Acetoacetyl-CoA. 2 Acetyl-CoA <=> CoA + Acetoacetyl-CoA (R00238, EC 2.3.1.9). Catalysed by acetyl-CoA C-acetyltransferase: D1823_08715, D1823_12330, D1823_13750, D1823_16960.
* trans-Anhydromevalonate 5-phosphate <=> Isopentenyl phosphate. trans-Anhydromevalonate 5-phosphate <=> Isopentenyl phosphate + CO2 (R12895, EC 4.1.1.126). Catalysed by flavin prenyltransferase: D1823_20775.
* 2-Phosphoglycolate <=> Glycolate. 2-Phosphoglycolate + H2O <=> Glycolate + Orthophosphate (R01334, EC 3.1.3.18). Catalysed by phosphoglycolate phosphatase: gph (D1823_00325), D1823_02025, D1823_02235, D1823_11715.
* Glycolate + Oxygen <=> Glyoxylate + Hydrogen peroxide (R00475, EC 1.1.3.15). Catalysed by glycolate dehydrogenase FAD-linked subunit: D1823_14095; glycolate dehydrogenase FAD-binding subunit: glcE (D1823_14090); glycolate dehydrogenase iron-sulfur subunit: D1823_14085.
* Glyoxylate + L-Glutamate <=> 2-Oxoglutarate + Glycine. Glycine + 2-Oxoglutarate <=> Glyoxylate + L-Glutamate (R00372, EC 2.6.1.44). Catalysed by alanine-glyoxylate transaminase / serine-glyoxylate transaminase / serine-pyruvate transaminase: D1823_09455, D1823_21180.
* Glycine <=> L-Serine. 5,10-Methylenetetrahydrofolate + Glycine + H2O <=> Tetrahydrofolate + L-Serine (R00945, EC 2.1.2.1). Catalysed by glycine hydroxymethyltransferase: D1823_08805, D1823_18715, D1823_20445, D1823_20495.
* L-Serine + Glyoxylate <=> Hydroxypyruvate + Glycine (R00588, EC 2.6.1.45). Catalysed by alanine-glyoxylate transaminase / serine-glyoxylate transaminase / serine-pyruvate transaminase: D1823_09455, D1823_21180.
* Hydroxypyruvate <=> D-Glycerate. D-Glycerate + NAD+ <=> Hydroxypyruvate + NADH + H+ (R01388, EC 1.1.1.26, 1.1.1.81). Catalysed by glyoxylate reductase: D1823_00925; glyoxylate/hydroxypyruvate reductase: D1823_09935, D1823_11900.
* Hydroxypyruvate <=> D-Glycerate. D-Glycerate + NADP+ <=> Hydroxypyruvate + NADPH + H+ (R01392, EC 1.1.1.79, 1.1.1.81). Catalysed by glyoxylate/hydroxypyruvate reductase: D1823_09935, D1823_11900.
* Glycine <=> Ammonia. Glycine + Tetrahydrofolate + NAD+ <=> 5,10-Methylenetetrahydrofolate + Ammonia + CO2 + NADH + H+ (R01221, EC 1.4.1.27). Catalysed by glycine cleavage system P protein (glycine dehydrogenase): gcvP (D1823_16495), gcvP (D1823_20480); dihydrolipoyl dehydrogenase: lpdA (D1823_03600), lpdA (D1823_12235), lpdA (D1823_20450); glycine cleavage system T protein (aminomethyltransferase): gcvT (D1823_16485), gcvT (D1823_20470); glycine cleavage system H protein: gcvH (D1823_16490), gcvH (D1823_20475).
* Demethylmenaquinol <=> Menaquinol. Demethylmenaquinol + S-Adenosyl-L-methionine <=> Menaquinol + S-Adenosyl-L-homocysteine (R09736, EC 2.1.1.163). Catalysed by demethylmenaquinone methyltransferase / 2-methoxy-6-polyprenyl-1,4-benzoquinol methylase: ubiE.
* 2-Polyprenyl-6-methoxyphenol <=> 2-Methoxy-6-all-trans-polyprenyl-1,4-benzoquinol. 2-Polyprenyl-6-methoxyphenol + Oxygen <=> 2-Methoxy-6-all-trans-polyprenyl-1,4-benzoquinol + H2O (R12658, EC 1.14.13.-). Catalysed by 2-octaprenyl-6-methoxyphenol hydroxylase: D1823_07480, D1823_16905.
* D-Fructose 6-phosphate <=> D-Mannose 6-phosphate. D-Mannose 6-phosphate <=> D-Fructose 6-phosphate (R00772, EC 5.3.1.8). Catalysed by mannose-1-phosphate guanylyltransferase / mannose-6-phosphate isomerase: D1823_21030.
* D-Mannose 6-phosphate <=> D-Mannose 1-phosphate (R01818, EC 5.4.2.8). Catalysed by phosphomannomutase / phosphoglucomutase: D1823_00220.
* D-Mannose 1-phosphate <=> GDP-mannose. GTP + D-Mannose 1-phosphate <=> Diphosphate + GDP-mannose (R00885, EC 2.7.7.13). Catalysed by mannose-1-phosphate guanylyltransferase / mannose-6-phosphate isomerase: D1823_21030.
* Glycine <=> 5-Aminolevulinate. Succinyl-CoA + Glycine <=> 5-Aminolevulinate + CoA + CO2 (R00830, EC 2.3.1.37). Catalysed by 5-aminolevulinate synthase: hemA (D1823_03610), hemA (D1823_09060), hemA (D1823_20190).
* Uroporphyrinogen III <=> Precorrin 2. 2 S-Adenosyl-L-methionine + Uroporphyrinogen III <=> 2 S-Adenosyl-L-homocysteine + Precorrin 2 (R03194, EC 2.1.1.107). Catalysed by uroporphyrin-III C-methyltransferase: cobA (D1823_06230), cobA (D1823_08550), cobA (D1823_20250).
* Anthraniloyl-CoA <=> 2-Methylquinolin-4-ol. Anthraniloyl-CoA + 2 Malonyl-CoA <=> 2-Methylquinolin-4-ol + 3 CO2 + 3 CoA (R12049, EC 2.3.1.-). Catalysed by acyl carrier protein: D1823_03350, D1823_05310.
* Indoleglycerol phosphate <=> Indole. Indoleglycerol phosphate <=> Indole + D-Glyceraldehyde 3-phosphate (R02340, EC 4.2.1.20). Catalysed by tryptophan synthase alpha chain: D1823_09995; tryptophan synthase beta chain: trpB.
* L-Methionine <=> S-Adenosyl-L-methionine. Orthophosphate + Diphosphate + S-Adenosyl-L-methionine <=> ATP + L-Methionine + H2O (R00177, EC 2.5.1.6). Catalysed by S-adenosylmethionine synthetase: D1823_10095.
* L-Tryptophan <=> Tryptamine. L-Tryptophan <=> Tryptamine + CO2 (R00685, EC 4.1.1.105, 4.1.1.28). Catalysed by aromatic-L-amino-acid/L-tryptophan decarboxylase: D1823_21445.
* L-Arogenate <=> L-Tyrosine. L-Arogenate + NAD+ <=> L-Tyrosine + CO2 + NADH + H+ (R00732, EC 1.3.1.43). Catalysed by cyclohexadieny/prephenate dehydrogenase: D1823_18245.
* Siroheme <=> 12,18-Didecarboxysiroheme. Siroheme <=> 12,18-Didecarboxysiroheme + 2 CO2 (R12000, EC 4.1.1.111). Catalysed by siroheme decarboxylase: D1823_20265, D1823_20270, D1823_20275.
* L-Arogenate <=> L-Phenylalanine. L-Arogenate <=> L-Phenylalanine + H2O + CO2 (R00691, EC 4.2.1.51, 4.2.1.91). Catalysed by cyclohexadienyl dehydratase: D1823_21630; prephenate dehydratase: D1823_17230.
* L-Glutamate + L-Cysteine => gamma-L-Glutamyl-L-cysteine. ATP + L-Glutamate + L-Cysteine <=> ADP + Orthophosphate + gamma-L-Glutamyl-L-cysteine (R00894, EC 6.3.2.2). Catalysed by glutamate---cysteine ligase: D1823_12655.
* trans,trans-Farnesyl diphosphate <=> di-trans,poly-cis-Undecaprenyl diphosphate. trans,trans-Farnesyl diphosphate + 8 Isopentenyl diphosphate <=> di-trans,poly-cis-Undecaprenyl diphosphate + 8 Diphosphate (R06447, EC 2.5.1.31). Catalysed by undecaprenyl diphosphate synthase: D1823_05750.
* trans,trans-Farnesyl diphosphate <=> all-trans-Octaprenyl diphosphate. trans,trans-Farnesyl diphosphate + 5 Isopentenyl diphosphate <=> all-trans-Octaprenyl diphosphate + 5 Diphosphate (R09248, EC 2.5.1.90). Catalysed by octaprenyl-diphosphate synthase: D1823_12365.
* Acyl-carrier protein + Malonyl-CoA <=> Malonyl-[acyl-carrier protein]. Malonyl-CoA + Acyl-carrier protein <=> CoA + Malonyl-[acyl-carrier protein] (R01626, EC 2.3.1.39). Catalysed by [acyl-carrier-protein] S-malonyltransferase: fabD (D1823_03340), D1823_18875.
* Acetyl-CoA <=> Malonyl-CoA. ATP + Acetyl-CoA + HCO3- <=> ADP + Orthophosphate + Malonyl-CoA (R00742, EC 6.4.1.2). Catalysed by acetyl-CoA carboxylase, biotin carboxylase subunit: accC (D1823_09215); acetyl-CoA carboxylase carboxyl transferase subunit alpha: D1823_18150; acetyl-CoA carboxylase carboxyl transferase subunit beta: D1823_19280; acetyl-CoA carboxylase biotin carboxyl carrier protein: accB (D1823_09210).
* Acetaldehyde <=> Acetate. Acetaldehyde + NAD+ + H2O <=> Acetate + NADH + H+ (R00710, EC 1.2.1.3). Catalysed by aldehyde dehydrogenase (NAD+): D1823_15940, D1823_16210, D1823_16370.
* Acetate <=> Acetyl-CoA. ATP + Acetate + CoA <=> AMP + Diphosphate + Acetyl-CoA (R00235, EC 6.2.1.1). Catalysed by acetyl-CoA synthetase: D1823_02045, acs (D1823_07030).
* cis-beta-D-Glucosyl-2-hydroxycinnamate <=> cis-2-Hydroxycinnamate. cis-beta-D-Glucosyl-2-hydroxycinnamate + H2O <=> cis-2-Hydroxycinnamate + D-Glucose (R04998, EC 3.2.1.21). Catalysed by beta-glucosidase: D1823_19480.
* Malonyl-CoA <=> Dodecanoyl-[acyl-carrier protein]. Malonyl-CoA + Acetyl-CoA <=> Dodecanoyl-[acyl-carrier protein] (R11671). Catalysed by 3-oxoacyl-[acyl-carrier protein] reductase: D1823_03180, fabG (D1823_03345), D1823_04190, D1823_06675, D1823_15875; enoyl-[acyl-carrier protein] reductase I: fabI (D1823_04795), D1823_10160; [acyl-carrier-protein] S-malonyltransferase: fabD, D1823_18875.
* L-Aspartate <=> Oxaloacetate. L-Aspartate + 2-Oxoglutarate <=> Oxaloacetate + L-Glutamate (R00355, EC 2.6.1.1). Catalysed by aspartate aminotransferase: D1823_02775, D1823_12905, D1823_18890; aspartate aminotransferase: D1823_14200.
* Oxaloacetate <=> Phosphoenolpyruvate. ATP + Oxaloacetate <=> ADP + Phosphoenolpyruvate + CO2 (R00341, EC 4.1.1.49). Catalysed by phosphoenolpyruvate carboxykinase (ATP): D1823_10470.
* Pyruvate <=> Phosphoenolpyruvate. ATP + Pyruvate <=> ADP + Phosphoenolpyruvate (R00200, EC 2.7.1.40). Catalysed by pyruvate kinase: pyk (D1823_10990).
* Pyruvate <=> Acetyl-CoA. Pyruvate + CoA + NAD+ <=> Acetyl-CoA + CO2 + NADH + H+ (R00209, EC 1.2.1.104). Catalysed by pyruvate dehydrogenase E1 component subunit alpha: pdhA (D1823_03515); pyruvate dehydrogenase E1 component subunit beta: D1823_03510; pyruvate dehydrogenase E1 component: D1823_21365; dihydrolipoyl dehydrogenase: lpdA; pyruvate dehydrogenase E2 component (dihydrolipoyllysine-residue acetyltransferase): D1823_03505.
* 4-Coumarate <=> 4-Hydroxystyrene. 4-Coumarate <=> 4-Hydroxystyrene + CO2 (R02952, EC 4.1.1.102). Catalysed by flavin prenyltransferase: D1823_20775.
* Sinapyl alcohol <=> Syringyl lignin (R03919, EC 1.11.1.21). Catalysed by catalase-peroxidase: katG (D1823_21590).
* 3,4-Dihydroxy-L-phenylalanine <=> Dopamine. 3,4-Dihydroxy-L-phenylalanine <=> Dopamine + CO2 (R02080, EC 4.1.1.28). Catalysed by aromatic-L-amino-acid/L-tryptophan decarboxylase: D1823_21445.
* Dopamine <=> 3,4-Dihydroxyphenylacetaldehyde. Dopamine + H2O + Oxygen <=> 3,4-Dihydroxyphenylacetaldehyde + Ammonia + Hydrogen peroxide (R04300, EC 1.4.3.4). Catalysed by monoamine oxidase: D1823_02705.
* L-Tyrosine <=> 3-(4-Hydroxyphenyl)pyruvate. L-Tyrosine + 2-Oxoglutarate <=> 3-(4-Hydroxyphenyl)pyruvate + L-Glutamate (R00734, EC 2.6.1.1, 2.6.1.9). Catalysed by aspartate aminotransferase: D1823_02775, D1823_12905, D1823_18890; aspartate aminotransferase: D1823_14200; histidinol-phosphate aminotransferase: D1823_09450, D1823_18240, D1823_21265.
* L-Tyrosine <=> Tyramine. L-Tyrosine <=> Tyramine + CO2 (R00736, EC 4.1.1.28). Catalysed by aromatic-L-amino-acid/L-tryptophan decarboxylase: D1823_21445.
* Coniferyl alcohol <=> Guaiacyl lignin (R02596, EC 1.11.1.21). Catalysed by catalase-peroxidase: katG.
* 4-Coumaryl alcohol <=> p-Hydroxyphenyl lignin (R04007, EC 1.11.1.21). Catalysed by catalase-peroxidase: katG.
* Dimethylallyl diphosphate <=> tRNA containing 6-isopentenyladenosine. Dimethylallyl diphosphate + tRNA adenine <=> Diphosphate + tRNA containing 6-isopentenyladenosine (R01122, EC 2.5.1.75). Catalysed by tRNA dimethylallyltransferase: miaA (D1823_06765).
* Dimethylallyl diphosphate <=> 1-Hydroxy-2-methyl-2-butenyl 4-diphosphate. Dimethylallyl diphosphate + 2 Oxidized ferredoxin + H2O <=> 1-Hydroxy-2-methyl-2-butenyl 4-diphosphate + 2 Reduced ferredoxin + 2 H+ (R08210, EC 1.17.7.4). Catalysed by 4-hydroxy-3-methylbut-2-en-1-yl diphosphate reductase: D1823_10595.
* Menaquinone <=> Menaquinol. Menaquinone + H+ + NADH <=> Menaquinol + NAD+ (R02964, EC 1.6.5.2). Catalysed by NAD(P)H dehydrogenase (quinone): D1823_19145; NAD(P)H dehydrogenase (quinone): D1823_11310.
* Isochorismate <=> Salicylate. Isochorismate <=> Salicylate + Pyruvate (R06602, EC 4.2.99.21). Catalysed by isochorismate pyruvate lyase: D1823_09730.
* Phylloquinol <=> Phylloquinone. Phylloquinone + NADH + H+ <=> Phylloquinol + NAD+ (R03816, EC 1.6.5.2). Catalysed by NAD(P)H dehydrogenase (quinone): D1823_19145; NAD(P)H dehydrogenase (quinone): D1823_11310.
* Diacetyl <=> (S)-Acetoin. Diacetyl + NADH + H+ <=> (S)-Acetoin + NAD+ (R09078, EC 1.1.1.304). Catalysed by meso-butanediol dehydrogenase / (S,S)-butanediol dehydrogenase / diacetyl reductase: D1823_00570.
* 2-Oxoglutarate <=> Succinyl-CoA. 2-Oxoglutarate + CoA + NAD+ <=> Succinyl-CoA + CO2 + NADH + H+ (R08549, EC 1.2.1.105). Catalysed by 2-oxoglutarate dehydrogenase E1 component: D1823_12220; dihydrolipoyl dehydrogenase: lpdA; 2-oxoglutarate dehydrogenase E2 component (dihydrolipoamide succinyltransferase): D1823_12225.
* L-Glutamate <=> 2-Oxoglutarate. 2 L-Glutamate + NADP+ <=> L-Glutamine + 2-Oxoglutarate + NADPH + H+ (R00114, EC 1.4.1.13). Catalysed by glutamate synthase (NADPH) large chain: D1823_14420; glutamate synthase (NADPH) small chain: D1823_14430.
* L-Glutamate <=> L-Glutamyl 5-phosphate. ATP + L-Glutamate <=> ADP + L-Glutamyl 5-phosphate (R00239, EC 2.7.2.11). Catalysed by glutamate 5-kinase: D1823_05520.
* L-Glutamate <=> N-Acetyl-L-glutamate. Acetyl-CoA + L-Glutamate <=> CoA + N-Acetyl-L-glutamate (R00259, EC 2.3.1.1). Catalysed by glutamate N-acetyltransferase / amino-acid N-acetyltransferase: argJ (D1823_15045).
* N-Acetyl-L-glutamate <=> N-Acetyl-L-glutamate 5-phosphate. ATP + N-Acetyl-L-glutamate <=> ADP + N-Acetyl-L-glutamate 5-phosphate (R02649, EC 2.7.2.8). Catalysed by acetylglutamate kinase: argB (D1823_11675).
* Uroporphyrinogen I <=> Coproporphyrinogen I. Uroporphyrinogen I <=> Coproporphyrinogen I + 4 CO2 (R04972, EC 4.1.1.37). Catalysed by uroporphyrinogen decarboxylase: D1823_12750.
* Heme <=> Heme O. Heme + H2O + trans,trans-Farnesyl diphosphate <=> Heme O + Diphosphate (R07411, EC 2.5.1.141). Catalysed by heme o synthase: D1823_09605.
* Heme O <=> Heme A. Heme O + H2O + 2 Acceptor <=> Heme A + 2 Reduced acceptor (R07412, EC 1.17.99.9). Catalysed by heme a synthase: D1823_04515.
* Heme <=> Biliverdin-IX-delta. Heme + 3 Reduced acceptor + 3 Oxygen <=> Biliverdin-IX-delta + CO + Fe2+ + 3 Acceptor + 3 H2O (R11816, EC 1.14.99.58). Catalysed by heme oxygenase (biliverdin-IX-beta and delta-forming): D1823_17635.
* 3-Phospho-D-glycerate <=> 3-Phospho-D-glyceroyl phosphate. ATP + 3-Phospho-D-glycerate <=> ADP + 3-Phospho-D-glyceroyl phosphate (R01512, EC 2.7.2.3). Catalysed by phosphoglycerate kinase: D1823_03530.
* 3-Phospho-D-glycerate <=> 3-Phosphonooxypyruvate. 3-Phospho-D-glycerate + NAD+ <=> 3-Phosphonooxypyruvate + NADH + H+ (R01513, EC 1.1.1.95). Catalysed by D-3-phosphoglycerate dehydrogenase / 2-oxoglutarate reductase: D1823_00705, D1823_11245, D1823_16505.
* L-Serine <=> Pyruvate. L-Serine <=> Pyruvate + Ammonia (R00220, EC 4.3.1.17, 4.3.1.19). Catalysed by L-serine dehydratase: D1823_07795; threonine dehydratase: D1823_10185, D1823_14850, D1823_16585.
* L-Serine <=> O-Phospho-L-serine. O-Phospho-L-serine + H2O <=> L-Serine + Orthophosphate (R00582, EC 3.1.3.3). Catalysed by phosphoserine phosphatase: serB (D1823_16515).
* O-Phospho-L-serine <=> 3-Phosphonooxypyruvate. O-Phospho-L-serine + 2-Oxoglutarate <=> 3-Phosphonooxypyruvate + L-Glutamate (R04173, EC 2.6.1.52). Catalysed by phosphoserine aminotransferase: D1823_16500.
* L-Cystathionine <=> L-Cysteine. L-Cystathionine + H2O <=> L-Cysteine + Ammonia + 2-Oxobutanoate (R01001, EC 4.4.1.1). Catalysed by cystathionine gamma-lyase: D1823_16575.
* L-Cystathionine <=> L-Homocysteine. L-Cystathionine + H2O <=> L-Homocysteine + Ammonia + Pyruvate (R01286, EC 4.4.1.13). Catalysed by cysteine-S-conjugate beta-lyase: D1823_10655.
* L-Homocysteine <=> L-Methionine. 5-Methyltetrahydrofolate + L-Homocysteine <=> Tetrahydrofolate + L-Methionine (R00946, EC 2.1.1.13). Catalysed by 5-methyltetrahydrofolate--homocysteine methyltransferase: D1823_05055, bmt (D1823_05930).
* 2-(2'-Methylthio)ethylmalic acid <=> 3-(2'-Methylthio)ethylmalic acid (R08620, EC 4.2.1.170). Catalysed by 3-isopropylmalate/(R)-2-methylmalate dehydratase large subunit: leuC.
* 2-Oxo-5-methylthiopentanoic acid <=> Homomethionine. 2-Oxo-5-methylthiopentanoic acid + L-Amino acid <=> Homomethionine + 2-Oxo acid (R08622, EC 2.6.1.-). Catalysed by branched-chain amino acid aminotransferase: D1823_11995, D1823_15220.
* L-Homocysteine <=> L-Methionine. 5-Methyltetrahydropteroyltri-L-glutamate + L-Homocysteine <=> Tetrahydropteroyltri-L-glutamate + L-Methionine (R04405, EC 2.1.1.14). Catalysed by 5-methyltetrahydropteroyltriglutamate--homocysteine methyltransferase: D1823_18800.
* D-Glycerate <=> 2-Phospho-D-glycerate. D-Glycerate + ATP <=> 2-Phospho-D-glycerate + ADP (R08572, EC 2.7.1.165). Catalysed by glycerate 2-kinase: D1823_01070.
* 2-Phospho-D-glycerate <=> Phosphoenolpyruvate. 2-Phospho-D-glycerate <=> Phosphoenolpyruvate + H2O (R00658, EC 4.2.1.11). Catalysed by enolase 1/2/3: D1823_04010.
* 2-Phospho-D-glycerate <=> 3-Phospho-D-glycerate (R01518, EC 5.4.2.12). Catalysed by 2,3-bisphosphoglycerate-independent phosphoglycerate mutase: D1823_19240.
* Ammonia <=> L-Glutamine. L-Glutamine + H2O <=> L-Glutamate + Ammonia (R00256, EC 3.5.1.2, 6.3.5.5). Catalysed by carbamoyl-phosphate synthase large subunit: D1823_00110; carbamoyl-phosphate synthase small subunit: D1823_07455; phosphoribosylformylglycinamidine synthase subunit PurQ / glutaminase: purQ (D1823_05900).
* L-Proline <=> (S)-1-Pyrroline-5-carboxylate. L-Proline + NAD+ <=> (S)-1-Pyrroline-5-carboxylate + NADH + H+ (R01248, EC 1.5.1.2). Catalysed by pyrroline-5-carboxylate reductase: D1823_00060, D1823_18430.
* L-Proline <=> (S)-1-Pyrroline-5-carboxylate. L-Proline + NADP+ <=> (S)-1-Pyrroline-5-carboxylate + NADPH + H+ (R01251, EC 1.5.1.2). Catalysed by pyrroline-5-carboxylate reductase: D1823_00060, D1823_18430.
* L-Proline <=> (S)-1-Pyrroline-5-carboxylate. L-Proline + Quinone <=> (S)-1-Pyrroline-5-carboxylate + Hydroquinone (R01253, EC 1.5.5.2). Catalysed by RHH-type transcriptional regulator, proline utilization regulon repressor / proline dehydrogenase / delta 1-pyrroline-5-carboxylate dehydrogenase: putA (D1823_00285).
* ATP + Glycerol <=> ADP + sn-Glycerol 3-phosphate (R00847, EC 2.7.1.30). Catalysed by glycerol kinase: glpK (D1823_15900).
* Links D-Glyceraldehyde and D-Glycerate. D-Glyceraldehyde + NAD+ + H2O <=> D-Glycerate + NADH + H+ (R01752, EC 1.2.1.3). Catalysed by aldehyde dehydrogenase (NAD+): D1823_15940, D1823_16210, D1823_16370.
* Links Triacylglycerol and 1,2-Diacyl-sn-glycerol. Triacylglycerol + H2O <=> 1,2-Diacyl-sn-glycerol + Fatty acid (R02250, EC 3.1.1.3). Catalysed by triacylglycerol lipase: D1823_18415.
* Phosphatidate <=> CDP-diacylglycerol. CTP + Phosphatidate <=> Diphosphate + CDP-diacylglycerol (R01799, EC 2.7.7.41). Catalysed by phosphatidate cytidylyltransferase: D1823_05745.
* CDP-diacylglycerol <=> Phosphatidylcholine. CDP-diacylglycerol + Choline <=> CMP + Phosphatidylcholine (R05794, EC 2.7.8.24). Catalysed by phosphatidylcholine synthase: D1823_09850.
* Phosphatidate <=> 1-Acyl-sn-glycerol 3-phosphate. Phosphatidate + CoA <=> 1-Acyl-sn-glycerol 3-phosphate + Acyl-CoA (R02241, EC 2.3.1.51). Catalysed by 1-acyl-sn-glycerol-3-phosphate acyltransferase: D1823_12255, D1823_15520.
* ADP <=> ATP. ATP + NDP <=> ADP + Nucleoside triphosphate (R00331, EC 2.7.4.6). Catalysed by nucleoside-diphosphate kinase: D1823_06890.
* L-Glutamate 5-semialdehyde <=> L-Glutamyl 5-phosphate. L-Glutamate 5-semialdehyde + Orthophosphate + NADP+ <=> L-Glutamyl 5-phosphate + NADPH + H+ (R03313, EC 1.2.1.41). Catalysed by glutamate-5-semialdehyde dehydrogenase: D1823_05515.
* N-Acetyl-L-glutamate 5-semialdehyde <=> N-Acetyl-L-glutamate 5-phosphate. N-Acetyl-L-glutamate 5-semialdehyde + Orthophosphate + NADP+ <=> N-Acetyl-L-glutamate 5-phosphate + NADPH + H+ (R03443, EC 1.2.1.38). Catalysed by N-acetyl-gamma-glutamyl-phosphate reductase: D1823_05965.
